Gut microbiome atlas model msp_0687: Aminoacyl-tRNA biosynthesis
Organism: Prevotella sp. UBA630 (metagenomic species pangenome msp_0687)
18 reactions.
The model file names no subsystems; reactions are grouped by the subsystem or pathway that their identifiers have in BiGG, VMH, KEGG or MetaCyc, so a group may be only a fragment of its pathway.

1. L-Tyrosine:tRNA(Tyr) ligase (AMP-forming) (rxn06280), EC 6.1.1.1
   ATP + H+ + L-Tyrosine + tRNA(Tyr) => PPi + AMP + L-Tyrosyl-tRNA(Tyr)  (cytosol)

2. L-Alanine:tRNA(Ala) ligase (AMP-forming) (rxn06300), EC 6.1.1.7
   ATP + L-Alanine + H+ + tRNA(Ala) => PPi + AMP + L-Alanyl-tRNA  (cytosol)

3. L-Arginine:tRNA(Arg) ligase (AMP-forming) (rxn06432), EC 6.1.1.19
   ATP + L-Arginine + H+ + tRNA(Arg) => PPi + AMP + L-Arginyl-tRNA  (cytosol)

4. L-Asparagine:tRNA(Asn) ligase (AMP-forming) (rxn06434), EC 6.1.1.22
   ATP + H+ + L-Asparagine + tRNA(Asn) => PPi + AMP + Asn-tRNA(Asn)  (cytosol)

5. L-Cysteine:tRNA(Cys) ligase (AMP-forming) (rxn06435), EC 6.1.1.16
   ATP + H+ + L-Cysteine + tRNA(Cys) => PPi + AMP + L-Cysteinyl-tRNA(Cys)  (cytosol)

6. L-Glutamine:tRNA(Gln) ligase (AMP-forming) (rxn06437), EC 6.1.1.18
   ATP + L-Glutamine + H+ + tRNA(Gln) => PPi + AMP + Gln-tRNA(Gln)  (cytosol)

7. Glycine:tRNA(Gly) ligase (AMP-forming) (rxn06438), EC 6.1.1.14
   ATP + Glycine + H+ + tRNA(Gly) => PPi + AMP + Glycyl-tRNA(Gly)  (cytosol)

8. L-Histidine:tRNA(His) ligase (AMP-forming) (rxn06439), EC 6.1.1.21
   ATP + H+ + L-Histidine + tRNA(His) => PPi + AMP + L-Histidyl-tRNA(His)  (cytosol)

9. L-Isoleucine:tRNA(Ile) ligase (AMP-forming) (rxn06440), EC 6.1.1.5
   ATP + H+ + L-Isoleucine + tRNA(Ile) => PPi + AMP + L-Isoleucyl-tRNA(Ile)  (cytosol)

10. L-Leucine:tRNA(Leu) ligase (AMP-forming) (rxn06441), EC 6.1.1.4
   ATP + H+ + L-Leucine + tRNA(Leu) => PPi + AMP + L-Leucyl-tRNA  (cytosol)

11. L-Methionine:tRNAMet ligase (AMP-forming) (rxn06443), EC 6.1.1.10
   ATP + L-Methionine + H+ + tRNA(Met) => PPi + AMP + L-Methionyl-tRNA  (cytosol)

12. L-Phenylalanine:tRNA(Ala) ligase (AMP-forming) (rxn06444), EC 6.1.1.20
   ATP + L-Phenylalanine + H+ + tRNA(Phe) => PPi + AMP + L-Phenylalanyl-tRNA(Phe)  (cytosol)

13. L-Proline:tRNA(Pro) ligase (AMP-forming) (rxn06445), EC 6.1.1.15
   ATP + H+ + L-Proline + tRNA(Pro) => PPi + AMP + L-Prolyl-tRNA(Pro)  (cytosol)

14. L-Serine:tRNA(Ser) ligase (AMP-forming) (rxn06446), EC 6.1.1.11
   ATP + L-Serine + tRNA(Ser) => PPi + AMP + L-Seryl-tRNA(Ser)  (cytosol)

15. L-Threonine:tRNA(Thr) ligase (AMP-forming) (rxn06447), EC 6.1.1.3
   ATP + L-Threonine + tRNA(Thr) => PPi + AMP + L-Threonyl-tRNA(Thr)  (cytosol)

16. L-Tryptophan -tRNA(Trp) ligase (AMP-forming) (rxn06448), EC 6.1.1.2
   ATP + L-Tryptophan + H+ + tRNA(Trp) => PPi + AMP + L-Tryptophanyl-tRNA(Trp)  (cytosol)

17. L-Valine:tRNAVal ligase (AMP-forming) (rxn06449), EC 6.1.1.9
   ATP + H+ + L-Valine + tRNA(Val) => PPi + AMP + L-Valyl-tRNA(Val)  (cytosol)

18. L-Aspartate:tRNA(Asp) ligase (AMP-forming) (rxn06936), EC 6.1.1.12, 6.1.1.23
   ATP + L-Aspartate + H+ + tRNA(Asp) => PPi + AMP + L-Aspartyl-tRNA(Asp)  (cytosol)